Riboflavin metabolism in Rhodobacter sphaeroides (strain ATCC 17023 / 2.4.1 / NCIB 8253 / DSM 158)
Subsystem of Path2Models BMID000000140612, a genome-scale metabolic model of Rhodobacter sphaeroides (strain ATCC 17023 / 2.4.1 / NCIB 8253 / DSM 158). It holds 13 reactions and 16 genes.
The model assigns no subsystems; reactions are grouped by the KEGG pathway of their KEGG reaction, so a group may be only a fragment of its pathway. Arrows are two-way because the pipeline did not curate directions.

1. ATP:FMN adenylyltransferase, EC 2.7.7.2
   H(+) + ATP + flavin mononucleotide <=> diphosphate(3-) + FAD  (intracellular)
   Genes: RSP_2304 or MetaCyc_GJAS_916_MONOMER
   KEGG R00161

2. GTP 7,8-8,9-dihydrolase (diphosphate-forming), EC 3.5.4.25
   3 H2O + GTP <=> 2 H(+) + diphosphate(3-) + formate + 2,5-diamino-4-hydroxy-6-(5-phosphonatoribosylamino)pyrimidine(3-)  (intracellular)
   Genes: RSP_0757 or RSP_0846 or MetaCyc_GJAS_2427_MONOMER or MetaCyc_GJAS_2519_MONOMER
   KEGG R00425

3. 2,5-Diamino-6-hydroxy-4-(5-phosphoribosylamino)-pyrimidine 2-aminohydrolase, EC 3.5.4.26
   H(+) + H2O + 2,5-diamino-4-hydroxy-6-(5-phosphonatoribosylamino)pyrimidine(3-) <=> NH4(+) + 5-amino-6-(5-phospho-D-ribosylamino)uracil  (intracellular)
   Genes: RSP_0393 or MetaCyc_GJAS_2052_MONOMER
   KEGG R03459

4. 5-amino-6-(5-phosphoribitylamino)uracil:NADP+ 1'-oxidoreductase, EC 1.1.1.193
   H(+) + 5-amino-6-(5-phospho-D-ribosylamino)uracil + NADPH <=> 5-amino-6-(5-phospho-D-ribitylamino)uracil + NADP(+)  (intracellular)
   Genes: RSP_0393 or MetaCyc_GJAS_2052_MONOMER
   KEGG R03458

5. R07280, EC 3.1.3.-
   5-amino-6-(D-ribitylamino)uracil + phosphate <=> 5-amino-6-(5-phospho-D-ribitylamino)uracil + H2O  (intracellular)
   KEGG R07280

6. FMNH2:NADP+ oxidoreductase, EC 1.5.1.-, 1.5.1.29, 1.5.1.38, 1.5.1.39
   2 H(+) + flavin mononucleotide + NADPH <=> FMNH2 + NADP(+)  (intracellular)
   Genes: MetaCyc_GJAS_3204_MONOMER
   KEGG R05706

7. R09083, EC 1.14.99.40
   5,6-dimethylbenzimidazole + H2O + D-erythrose 4-phosphate(2-) <=> FMNH2 + dioxygen  (intracellular)
   Genes: RSP_3218
   KEGG R09083

8. FMNH2:NAD+ oxidoreductase, EC 1.5.1.-, 1.5.1.29, 1.5.1.39, 1.5.1.41, 1.5.1.42
   2 H(+) + NADH(2-) + flavin mononucleotide <=> FMNH2 + NAD(+)  (intracellular)
   Genes: MetaCyc_GJAS_1224_MONOMER or MetaCyc_GJAS_1476_MONOMER
   KEGG R05705

9. D-ribulose 5-phosphate formate-lyase (L-3,4-dihydroxybutan-2-one 4-phosphate-forming), EC 4.1.99.12
   H(+) + 1-deoxy-L-glycero-tetrulose 4-phosphate + formate <=> D-ribulose 5-phosphate(2-)  (intracellular)
   Genes: RSP_0757 or RSP_0846 or MetaCyc_GJAS_2427_MONOMER
   KEGG R07281

10. ATP:riboflavin 5'-phosphotransferase, EC 2.7.1.26
   H(+) + flavin mononucleotide + ADP <=> riboflavin + ATP  (intracellular)
   Genes: RSP_2304 or MetaCyc_GJAS_916_MONOMER
   KEGG R00549

11. 6,7-Dimethyl-8-(1-D-ribityl)lumazine:6,7-dimethyl-8-(1-D-ribityl)lumazine 2,3-butanediyltransferase, EC 2.5.1.9
   H(+) + riboflavin + 5-amino-6-(D-ribitylamino)uracil <=> H(+) + 2 6,7-dimethyl-8-(1-D-ribityl)lumazine  (intracellular)
   Genes: RSP_0758 or MetaCyc_GJAS_2426_MONOMER or MetaCyc_GJAS_2429_MONOMER
   KEGG R00066

12. 5-amino-6-(D-ribitylamino)uracil butanedionetransferase, EC 2.5.1.78, 2.5.1.9
   H(+) + 6,7-dimethyl-8-(1-D-ribityl)lumazine + 2 H2O + phosphate <=> H(+) + 1-deoxy-L-glycero-tetrulose 4-phosphate + 5-amino-6-(D-ribitylamino)uracil  (intracellular)
   Genes: RSP_0756 or MetaCyc_GJAS_2426_MONOMER
   KEGG R04457

13. CTP:riboflavin 5'-phosphotransferase, EC 2.7.1.161
   H(+) + CDP + flavin mononucleotide <=> riboflavin + CTP(3-)  (intracellular)
   Genes: RSP_2304
   KEGG R08574

Genes: RSP_0757, RSP_0846, MetaCyc_GJAS_2427_MONOMER, RSP_2304, MetaCyc_GJAS_916_MONOMER, MetaCyc_GJAS_2519_MONOMER, RSP_0393, MetaCyc_GJAS_2052_MONOMER, RSP_0756, MetaCyc_GJAS_2426_MONOMER, RSP_0758, MetaCyc_GJAS_2429_MONOMER, RSP_3218, MetaCyc_GJAS_3204_MONOMER, MetaCyc_GJAS_1224_MONOMER, MetaCyc_GJAS_1476_MONOMER